Secondary Metabolites: Valine and L-Leucine Biosynthesis from Pyruvate (SMP0462690)

Organism: Escherichia coli (strain ATCC 8739 / DSM 1576 / Crooks)
Category: Metabolite Pathway / Metabolic
Propagated by homology from SMP0000994

Summary
The biosynthesis of Valine and L-leucine from pyruvic acid starts with pyruvic acid interacting with a hydrogen ion through a acetolactate synthase / acetohydroxybutanoate synthase resulting in a release of a carbon dioxide, a (S)-2-acetolactate. The latter compound then interacts with a hydrogen ion through a NADPH-driven acetohydroxy acid isomeroreductase resulting in the release of a NADP, a (R) 2,3-dihydroxy-3-methylvalerate. The latter compound is then dehydrated by a dihydroxy acid dehydratase resulting in the release of a water molecule an 3-methyl-2-oxovaleric acid. The 3-methyl-2-oxovaleric acid can produce an L-valine by interacting with a L-glutamic acid through a Valine Transaminase resulting in the release of a Oxoglutaric acid and a L-valine. The 3-methyl-2-oxovaleric acid then interacts with an acetyl-CoA and a water molecule through a 2-isopropylmalate synthase resulting in the release of a hydrogen ion, a Coenzyme A and a 2-Isopropylmalic acid. The isopropylimalic acid is then hydrated by interacting with a isopropylmalate isomerase resulting in a 3-isopropylmalate. This compound then interacts with an NAD driven 3-isopropylmalate dehydrogenase resulting in a NADH, a hydrogen ion and a 2-isopropyl-3-oxosuccinate. The latter compound then interacts with hydrogen ion spontaneously resulting in a carbon dioxide and a ketoleucine. The ketoleucine then interacts with a L-glutamic acid through a branched-chain amino-acid aminotransferase resulting in the oxoglutaric acid and L-leucine.

References
PMID 6308579, PMID 1630901, PMID 9278503, PMID 3003115, PMID 1379743, PMID 7771772, PMID 3315862, PMID 3550695, PMID 16738553, PMID 3897211, PMID 392469, PMID 2124684